Phenylalanine metabolism in Escherichia coli 541 15
Subsystem of AGORA2 Escherichia coli 541 15, a genome-scale metabolic model of Escherichia coli 541 15, version 2.01. It holds 34 reactions and 40 genes.

reaction | equation | compartment | EC | gene rule | PMID
3-hydroxycinnamate hydroxylase | 3-hydroxycinnamic acid + proton + Nicotinamide adenine dinucleotide - reduced + O2 -> 2,3-dihydroxicinnamic acid + Water + Nicotinamide adenine dinucleotide | cytosol | 1.14.13.- | EC54115_RS14500 | -
2,3-dihydroxycinnamate 1,2-dioxygenase | 2,3-dihydroxicinnamic acid + O2 -> proton + 2-hydroxy-6-ketononatrienedioate | cytosol | 1.13.11.16 | EC54115_RS14505 | -
2-hydroxy-6-ketononotrienedioate hydrolase | Water + 2-hydroxy-6-ketononatrienedioate -> Fumarate + proton + 2-Oxopent-4-enoate | cytosol | 3.7.1.14 | EC54115_RS14510 | -
2-oxopent-4-enoate hydratase | Water + 2-Oxopent-4-enoate -> 4-Hydroxy-2-oxopentanoate | cytosol | 4.2.1.80 | WP_000160721.1 or EC54115_RS14515 | -
4-hydroxy-2-oxopentanoate aldolase | 4-Hydroxy-2-oxopentanoate -> Acetaldehyde + Pyruvate | cytosol | 4.1.3.39 | (EC54115_RS14525 or WP_001013499.1) or (EC54115_RS14525 or WP_001013499.1) | -
3-(3-hydroxy-phenyl)propionate hydroxylase | 3-(3-hydroxy-phenyl)propionate + proton + Nicotinamide adenine dinucleotide - reduced + O2 -> 3-(2,3-Dihydroxyphenyl)propanoate + Water + Nicotinamide adenine dinucleotide | cytosol | 1.14.13.- | EC54115_RS14500 | -
2,3-dihydroxypheylpropionate 1,2-dioxygenase | 3-(2,3-Dihydroxyphenyl)propanoate + O2 -> proton + 2-Hydroxy-6-oxonona-2,4-diene-1,9-dioate | cytosol | 1.13.11.16 | EC54115_RS14505 | -
2-hydroxy-6-ketonona-2,4-dienedioic acid hydrolase | Water + 2-Hydroxy-6-oxonona-2,4-diene-1,9-dioate -> proton + 2-Oxopent-4-enoate + Succinate | cytosol | 3.7.1.- | EC54115_RS14510 | -
Cinnamate dioxygenase | trans-Cinnamate + proton + Nicotinamide adenine dinucleotide - reduced + O2 -> cis-3-(3-carboxyethenyl)-3,5-cyclohexadiene-1,2-diol + Nicotinamide adenine dinucleotide | cytosol | 1.14.12.19, 1.14.12.- | EC54115_RS22720 or EC54115_RS22725 | -
2,3-dihydroxycinnamate dehydrogenase | cis-3-(3-carboxyethenyl)-3,5-cyclohexadiene-1,2-diol + Nicotinamide adenine dinucleotide -> 2,3-dihydroxicinnamic acid + proton + Nicotinamide adenine dinucleotide - reduced | cytosol | 1.3.1.87 | EC54115_RS22735 | -
3-deoxy-D-arabino-heptulosonate 7-phosphate synthetase | D-Erythrose 4-phosphate + Water + Phosphoenolpyruvate -> 2-Dehydro-3-deoxy-D-arabino-heptonate 7-phosphate + hydrogenphosphate | cytosol | 4.1.2.15 | unknown gene and (EC54115_RS09145 or EC54115_RS06430 or EC54115_RS24055) and unknown gene | -
3-dehydroquinate synthase | 2-Dehydro-3-deoxy-D-arabino-heptonate 7-phosphate -> 3-Dehydroquinate + hydrogenphosphate | cytosol | 4.2.3.4 | EC54115_RS23490 or WP_000439846.1 | -
3-dehydroquinate dehydratase, irreversible | 3-Dehydroquinate -> 3-Dehydroshikimate + Water | cytosol | 4.2.1.10 | EC54115_RS06370 | -
shikimate dehydrogenase | 3-Dehydroshikimate + proton + Nicotinamide adenine dinucleotide phosphate - reduced <-> Nicotinamide adenine dinucleotide phosphate + Shikimate | cytosol | 1.1.1.25 | EC54115_RS23945 or EC54115_RS06365 or WP_000451228.1 or WP_000383500.1 | -
shikimate:NAD+ 3-oxidoreductase | Nicotinamide adenine dinucleotide + Shikimate <-> 3-Dehydroshikimate + proton + Nicotinamide adenine dinucleotide - reduced | cytosol | - | WP_000383500.1 | -
shikimate kinase | ATP + Shikimate -> ADP + proton + Shikimate 5-phosphate | cytosol | 2.7.1.71 | 752785.3.127_1.peg | -
3-phosphoshikimate 1-carboxyvinyltransferase | Phosphoenolpyruvate + Shikimate 5-phosphate <-> 5-O-(1-Carboxyvinyl)-3-phosphoshikimate + hydrogenphosphate | cytosol | 2.5.1.19 | 752785.3.4160.peg | -
chorismate synthase | 5-O-(1-Carboxyvinyl)-3-phosphoshikimate -> chorismate + hydrogenphosphate | cytosol | 4.2.3.5 | 752785.3.1680_9.peg | -
chorismate mutase | chorismate -> Prephenate | cytosol | 5.4.99.5 | 752785.3.1828_10.peg or 752785.3.6_10_13.peg or 752785.3.7_10_23.peg | -
L-arogenate aminotransferase | L-Arogenate + 2-Oxoglutarate <-> L-glutamate + Prephenate | cytosol | - | WP_032175673.1 or EC54115_RS11975 | -
Phenylalanine Transaminase | 2-Oxoglutarate + L-phenylalanine <-> L-glutamate + keto-phenylpyruvate | cytosol | 2.6.1.1, 2.6.1.42, 2.6.1.5, 2.6.1.57, 2.6.1.58, 2.6.1.9 | 752785.3.1040_20.peg or 752785.3.3447_21.peg or 752785.3.4140_21.peg or 752785.3.4389_16.peg or 752785.3.764_21.peg | -
Phenylpyruvate:Oxygen Oxidoreductase (Hydroxylating, Decarboxylating) | O2 + keto-phenylpyruvate -> 2-Hydroxyphenylacetate + Carbon dioxide | cytosol | 1.13.11.27 | EC54115_RS22155 or EC54115_RS22155 | -
L-arogenate:2-oxoglutarate aminotransferase | L-Arogenate + Oxaloacetate <-> L-aspartate + Prephenate | cytosol | 2.6.1.57 | 752785.3.1040_20.peg or 752785.3.3447_21.peg or 752785.3.4140_21.peg or 752785.3.4389_16.peg or 752785.3.764_21.peg | -
prephenate dehydratase | proton + Prephenate -> Carbon dioxide + Water + keto-phenylpyruvate | cytosol | 4.2.1.51 | 752785.3.6_10_13.peg | -
L-quinate:NADP+ 3-oxidoreductase | Nicotinamide adenine dinucleotide phosphate + Quinate <-> 3-Dehydroquinate + proton + Nicotinamide adenine dinucleotide phosphate - reduced | cytosol | - | WP_000383500.1 | -
Quinate:NAD+ 5-oxidoreductase | Nicotinamide adenine dinucleotide + Quinate <-> 3-Dehydroquinate + proton + Nicotinamide adenine dinucleotide - reduced | cytosol | - | WP_000383500.1 | -
3,4-dihydroxy-L-phenylalanine:oxygen oxidoreductase (deaminating) | 2 L-dopa <-> 2 3-(4-hydroxyphenyl)pyruvate + 2 Ammonium | cytosol | - | WP_024174515.1 | -
Melilotate 3-monooxygenase | proton + Melilotate + Nicotinamide adenine dinucleotide - reduced + O2 -> 3-(2,3-Dihydroxyphenyl)propanoate + Water + Nicotinamide adenine dinucleotide | cytosol | 1.14.13.4 | EC54115_RS14500 | -
Phenylacetate Coenzyme A Ligase | ATP + Coenzyme A + phenylacetate -> AMP + phenylacetyl-CoA(4-) + Diphosphate | cytosol | 6.2.1.30 | EC54115_RS0125475 | -
predicted multicomponent oxygenase/reductase subunit for phenylacetic acid degradation | Water + O2 + phenylacetyl-CoA(4-) -> cis-dihydrodiol derivative of phenylacetyl-CoA | cytosol | 1.14.13.149 | - | -
Beta-ketoadipyl-CoA thiolase | Coenzyme A + cis-dihydrodiol derivative of phenylacetyl-CoA + Water -> Acetyl-CoA + 3-hydroxyadipyl-CoA | cytosol | 2.3.1.16 | - | -
L-Phenylalanine Carboxy-Lyase | proton + L-phenylalanine -> Carbon dioxide + 2-phenylethanamine | cytosol | 4.1.1.28, 4.1.1.53 | WP_001005579.1 or EC54115_RS02150 | -
Phenylpropanoate Dioxygenase | proton + Nicotinamide adenine dinucleotide - reduced + O2 + Phenylpropanoate -> cis-3-(3-carboxyethyl)-3,5-cyclohexadiene-1,2-diol + Nicotinamide adenine dinucleotide | cytosol | 1.14.12.19 | EC54115_RS22720 or EC54115_RS22725 or (EC54115_RS22740 and EC54115_RS22730) | -
2,3-dihydroxyphenylpropionate dehydrogenase | cis-3-(3-carboxyethyl)-3,5-cyclohexadiene-1,2-diol + Nicotinamide adenine dinucleotide -> 3-(2,3-Dihydroxyphenyl)propanoate + proton + Nicotinamide adenine dinucleotide - reduced | cytosol | 1.3.1.87 | EC54115_RS22735 | -

Genes: EC54115_RS14500, 752785.3.1828_10.peg, 752785.3.6_10_13.peg, 752785.3.7_10_23.peg, 752785.3.1680_9.peg, EC54115_RS22720, EC54115_RS22725, EC54115_RS09145, EC54115_RS06430, EC54115_RS24055, EC54115_RS22735, EC54115_RS14505, WP_024174515.1, EC54115_RS23490, WP_000439846.1, EC54115_RS06370, EC54115_RS14510, EC54115_RS14525, WP_001013499.1, WP_032175673.1, EC54115_RS11975, 752785.3.1040_20.peg, 752785.3.3447_21.peg, 752785.3.4140_21.peg, 752785.3.4389_16.peg, 752785.3.764_21.peg, WP_000160721.1, EC54115_RS14515, EC54115_RS0125475, WP_001005579.1, EC54115_RS02150, EC54115_RS22155, EC54115_RS22740, EC54115_RS22730, 752785.3.4160.peg, WP_000383500.1, EC54115_RS23945, EC54115_RS06365, WP_000451228.1, 752785.3.127_1.peg